A KEGG organism pathway
Organism: Venturia canescens (Eukaryotes > Animals > Insects > Hymenoptera)
Genes are placed on KEGG's reference pathway by orthology. The organism may not use every step.

## Reaction sequence 1 (genes listed for only part of it)
1. 4-Hydroxybenzoate + all-trans-Polyprenyl diphosphate => 4-Hydroxy-3-polyprenylbenzoate. all-trans-Polyprenyl diphosphate + 4-Hydroxybenzoate <=> 4-Hydroxy-3-polyprenylbenzoate + Diphosphate (R05000, EC 2.5.1.39). Catalysed by 4-hydroxybenzoate polyprenyltransferase: Coq2 (122406660).
2. 4-Hydroxy-3-polyprenylbenzoate => 3,4-Dihydroxy-5-polyprenylbenzoate. 4-Hydroxy-3-polyprenylbenzoate + 2 Reduced [2Fe-2S] ferredoxin + Oxygen + 2 H+ <=> 3,4-Dihydroxy-5-polyprenylbenzoate + 2 Oxidized [2Fe-2S] ferredoxin + H2O (R08770, EC 1.14.15.45). Catalysed by 4-hydroxy-3-polyprenylbenzoate 5-hydroxylase / 2-methoxy-6-polyprenylphenol 4-hydroxylase: Coq6 (122410090).
3. 3,4-Dihydroxy-5-polyprenylbenzoate => 3-Methoxy-4-hydroxy-5-polyprenylbenzoate. 3,4-Dihydroxy-5-polyprenylbenzoate + S-Adenosyl-L-methionine <=> 3-Methoxy-4-hydroxy-5-polyprenylbenzoate + S-Adenosyl-L-homocysteine (R08771, EC 2.1.1.114). Catalysed by polyprenyldihydroxybenzoate methyltransferase / 3-demethylubiquinol 3-O-methyltransferase: Coq3 (122405990).
4. 3-Methoxy-4-hydroxy-5-polyprenylbenzoate => 2-Polyprenyl-6-methoxyphenol. 3-Methoxy-4-hydroxy-5-polyprenylbenzoate <=> 2-Polyprenyl-6-methoxyphenol + CO2 (R08772, EC 4.1.1.130). Catalysed by 4-hydroxy-3-methoxy-5-polyprenylbenzoate decarboxylase: 122417590.
5. 2-Polyprenyl-6-methoxyphenol => 2-Methoxy-6-all-trans-polyprenyl-1,4-benzoquinol. 2-Polyprenyl-6-methoxyphenol + 2 Reduced [2Fe-2S] ferredoxin + Oxygen + 2 H+ <=> 2-Methoxy-6-all-trans-polyprenyl-1,4-benzoquinol + 2 Oxidized [2Fe-2S] ferredoxin + H2O (R13426, EC 1.14.15.46). Catalysed by 4-hydroxy-3-polyprenylbenzoate 5-hydroxylase / 2-methoxy-6-polyprenylphenol 4-hydroxylase: Coq6.
6. 2-Methoxy-6-all-trans-polyprenyl-1,4-benzoquinol => 5-Methoxy-2-methyl-3-(all-trans-polyprenyl)benzene-1,4-diol. S-Adenosyl-L-methionine + 2-Methoxy-6-all-trans-polyprenyl-1,4-benzoquinol <=> S-Adenosyl-L-homocysteine + 5-Methoxy-2-methyl-3-(all-trans-polyprenyl)benzene-1,4-diol (R09737, EC 2.1.1.201). Catalysed by 2-methoxy-6-polyprenyl-1,4-benzoquinol methylase: Coq5 (122408262).
7. 5-Methoxy-2-methyl-3-(all-trans-polyprenyl)benzene-1,4-diol => 2-Polyprenyl-3-methyl-6-methoxy-1,4-benzoquinone. Reaction R13456. No gene is listed for this step.
8. 2-Polyprenyl-3-methyl-6-methoxy-1,4-benzoquinone => 2-Polyprenyl-3-methyl-5-hydroxy-6-methoxy-1,4-benzoquinone. 2-Polyprenyl-3-methyl-6-methoxy-1,4-benzoquinone + NADH + Oxygen <=> 2-Polyprenyl-3-methyl-5-hydroxy-6-methoxy-1,4-benzoquinone + NAD+ + H2O (R13408, EC 1.14.13.253). Catalysed by 3-demethoxyubiquinone 3-hydroxylase (NADH): Coq7 (122409836).
9. 2-Polyprenyl-3-methyl-5-hydroxy-6-methoxy-1,4-benzoquinone => Ubiquinone. 2-Polyprenyl-3-methyl-5-hydroxy-6-methoxy-1,4-benzoquinone + S-Adenosyl-L-methionine <=> Ubiquinone + S-Adenosyl-L-homocysteine (R08781, EC 2.1.1.64). Catalysed by polyprenyldihydroxybenzoate methyltransferase / 3-demethylubiquinol 3-O-methyltransferase: Coq3.

## Reaction sequence 2
1. IMP => N6-(1,2-Dicarboxyethyl)-AMP. GTP + IMP + L-Aspartate <=> GDP + Orthophosphate + N6-(1,2-Dicarboxyethyl)-AMP (R01135, EC 6.3.4.4). Catalysed by adenylosuccinate synthase: AdSS (122409880).
2. N6-(1,2-Dicarboxyethyl)-AMP => AMP. N6-(1,2-Dicarboxyethyl)-AMP <=> Fumarate + AMP (R01083, EC 4.3.2.2). Catalysed by adenylosuccinate lyase: AdSL (122414586).
3. AMP => ADP. ATP + AMP <=> 2 ADP (R00127, EC 2.7.4.3). Catalysed by adenylate kinase: 122411679, Ak1 (122411902), Ak2 (122416017); adenylate kinase: Ak6 (122413425). Alternatively: Nucleoside triphosphate + AMP <=> NDP + ADP (R00333, EC 2.7.4.10). Catalysed by nucleoside-triphosphate--adenylate kinase: Ak3 (122416195).
4. ADP => ATP. ATP + NDP <=> ADP + Nucleoside triphosphate (R00331, EC 2.7.4.6). Catalysed by nucleoside-diphosphate kinase: nmdyn-D6 (122411215), awd (122417263), nmdyn-D7 (122417719).

## Reaction sequence 3
1. UMP <=> UDP. ATP + UMP <=> ADP + UDP (R00158, EC 2.7.4.14). Catalysed by UMP-CMP kinase: Dak1 (122408139).
2. UDP <=> UTP. ATP + UDP <=> ADP + UTP (R00156, EC 2.7.4.6). Catalysed by nucleoside-diphosphate kinase: nmdyn-D6, awd, nmdyn-D7.
3. UTP => CTP. ATP + UTP + Ammonia <=> ADP + Orthophosphate + CTP (R00571, EC 6.3.4.2). Catalysed by CTP synthase: Ctps (122419075). Alternatively: ATP + UTP + L-Glutamine + H2O <=> ADP + Orthophosphate + CTP + L-Glutamate (R00573, EC 6.3.4.2). Catalysed by CTP synthase: Ctps.
4. CTP <=> CDP. ATP + CDP <=> ADP + CTP (R00570, EC 2.7.4.6). Catalysed by nucleoside-diphosphate kinase: nmdyn-D6, awd, nmdyn-D7.

## Reaction sequence 4
1. Tetrahydrofolate => 5,10-Methylenetetrahydrofolate. 5,10-Methylenetetrahydrofolate + Glycine + H2O <=> Tetrahydrofolate + L-Serine (R00945, EC 2.1.2.1). Catalysed by glycine hydroxymethyltransferase: Shmt (122414726).
2. 5,10-Methylenetetrahydrofolate <=> 5,10-Methenyltetrahydrofolate. 5,10-Methylenetetrahydrofolate + NADP+ <=> 5,10-Methenyltetrahydrofolate + NADPH (R01220, EC 1.5.1.5). Catalysed by methylenetetrahydrofolate dehydrogenase (NADP+) / methenyltetrahydrofolate cyclohydrolase / formyltetrahydrofolate synthetase: pug (122410306). Alternatively: 5,10-Methylenetetrahydrofolate + NAD+ <=> 5,10-Methenyltetrahydrofolate + NADH (R01218, EC 1.5.1.15). Catalysed by methylenetetrahydrofolate dehydrogenase(NAD+) / 5,10-methenyltetrahydrofolate cyclohydrolase: Nmdmc (122413553).
3. 5,10-Methenyltetrahydrofolate <=> 10-Formyltetrahydrofolate. 5,10-Methenyltetrahydrofolate + H2O <=> 10-Formyltetrahydrofolate + H+ (R01655, EC 3.5.4.9). Catalysed by methylenetetrahydrofolate dehydrogenase (NADP+) / methenyltetrahydrofolate cyclohydrolase / formyltetrahydrofolate synthetase: pug; methylenetetrahydrofolate dehydrogenase(NAD+) / 5,10-methenyltetrahydrofolate cyclohydrolase: Nmdmc.
4. 10-Formyltetrahydrofolate => Tetrahydrofolate. Tetrahydrofolate + Formate + ATP <=> ADP + Orthophosphate + 10-Formyltetrahydrofolate (R00943, EC 6.3.4.3). Catalysed by methylenetetrahydrofolate dehydrogenase (NADP+) / methenyltetrahydrofolate cyclohydrolase / formyltetrahydrofolate synthetase: pug.

## Reaction sequence 5
1. Pantothenate => D-4'-Phosphopantothenate. ATP + Pantothenate <=> ADP + D-4'-Phosphopantothenate (R03018, EC 2.7.1.33). Catalysed by type II pantothenate kinase: fbl (122407731).
2. D-4'-Phosphopantothenate => (R)-4'-Phosphopantothenoyl-L-cysteine. ATP + D-4'-Phosphopantothenate + L-Cysteine <=> AMP + Diphosphate + (R)-4'-Phosphopantothenoyl-L-cysteine (R04230, EC 6.3.2.51). Catalysed by phosphopantothenate---cysteine ligase (ATP): Ppcs (122408794).
3. (R)-4'-Phosphopantothenoyl-L-cysteine => Pantetheine 4'-phosphate. (R)-4'-Phosphopantothenoyl-L-cysteine <=> Pantetheine 4'-phosphate + CO2 (R03269, EC 4.1.1.36). Catalysed by phosphopantothenoylcysteine decarboxylase: Ppcdc (122414428).
4. Pantetheine 4'-phosphate => Dephospho-CoA. ATP + Pantetheine 4'-phosphate <=> Diphosphate + Dephospho-CoA (R03035, EC 2.7.7.3). Catalysed by phosphopantetheine adenylyltransferase / dephospho-CoA kinase: Ppat-Dpck (122415029).
5. Dephospho-CoA => CoA. ATP + Dephospho-CoA <=> ADP + CoA (R00130, EC 2.7.1.24). Catalysed by phosphopantetheine adenylyltransferase / dephospho-CoA kinase: Ppat-Dpck.

## Reaction sequence 6
1. GTP => (8S)-3',8-Cyclo-7,8-dihydroguanosine 5'-triphosphate. GTP + S-Adenosyl-L-methionine + Reduced acceptor <=> (8S)-3',8-Cyclo-7,8-dihydroguanosine 5'-triphosphate + 5'-Deoxyadenosine + L-Methionine + Acceptor (R09394, EC 4.1.99.22). Catalysed by GTP 3',8-cyclase / cyclic pyranopterin monophosphate synthase: Mocs1 (122412964).
2. (8S)-3',8-Cyclo-7,8-dihydroguanosine 5'-triphosphate => Precursor Z. (8S)-3',8-Cyclo-7,8-dihydroguanosine 5'-triphosphate + H2O <=> Precursor Z + Diphosphate (R11372, EC 4.6.1.17). Catalysed by GTP 3',8-cyclase / cyclic pyranopterin monophosphate synthase: Mocs1.
3. Precursor Z => Molybdopterin. Precursor Z + 2 Thiocarboxy-[sulfur-carrier protein] <=> Molybdopterin + 2 Sulfur-carrier protein (R09395, EC 2.8.1.12). Catalysed by molybdopterin synthase catalytic subunit: Mocs2B (122409310).
4. Molybdopterin => Adenylated molybdopterin. ATP + Molybdopterin <=> Diphosphate + Adenylated molybdopterin (R09726, EC 2.7.7.75). Catalysed by gephyrin: cin (122416027).
5. Adenylated molybdopterin => Molybdoenzyme molybdenum cofactor. Adenylated molybdopterin + Molybdate <=> Molybdoenzyme molybdenum cofactor + AMP + H2O (R09735, EC 2.10.1.1). Catalysed by gephyrin: cin.

## Reaction sequence 7
1. Octanoyl-[acp] => [Glycine cleavage system H]-N6-octanoyl-L-lysine. Octanoyl-[acp] + Glycine cleavage system H <=> [Glycine cleavage system H]-N6-octanoyl-L-lysine + Acyl-carrier protein (R12428, EC 2.3.1.181). Catalysed by lipoyl(octanoyl) transferase 2: Lipt2 (122419010).
2. [Glycine cleavage system H]-N6-octanoyl-L-lysine => Dihydrolipoylprotein. [Glycine cleavage system H]-N6-octanoyl-L-lysine + [Fe-S] cluster scaffold protein carrying a [4Fe-4S]2+ cluster + 2 S-Adenosyl-L-methionine + 2 Reduced [2Fe-2S] ferredoxin + 8 H+ <=> Dihydrolipoylprotein + [Fe-S] cluster scaffold protein + 2 Hydrogen sulfide + 4 Fe2+ + 2 L-Methionine + 2 5'-Deoxyadenosine + 2 Oxidized [2Fe-2S] ferredoxin (R12424, EC 2.8.1.8). Catalysed by lipoyl synthase: Las (122405792).
3. Dihydrolipoylprotein => Enzyme N6-(dihydrolipoyl)lysine. Dihydrolipoylprotein + Lipoyl-carrier protein E2 <=> Glycine cleavage system H + Enzyme N6-(dihydrolipoyl)lysine (R12432, EC 2.3.1.204). Catalysed by lipoyltransferase 1: Lipt1 (122411563).

## Reaction sequence 8
1. L-Glutamate => gamma-L-Glutamyl-L-cysteine. ATP + L-Glutamate + L-Cysteine <=> ADP + Orthophosphate + gamma-L-Glutamyl-L-cysteine (R00894, EC 6.3.2.2). Catalysed by glutamate---cysteine ligase catalytic subunit: Gclc (122417916); glutamate---cysteine ligase regulatory subunit: Gclm (122412238).
2. gamma-L-Glutamyl-L-cysteine => Glutathione. ATP + gamma-L-Glutamyl-L-cysteine + Glycine <=> ADP + Orthophosphate + Glutathione (R00497, EC 6.3.2.3). Catalysed by glutathione synthase: 122405726, 122412207.

## Reaction sequence 9 (genes listed for only part of it)
1. L-Glutamate => L-Glutamyl-tRNA(Glu). tRNA(Glu) + L-Glutamate + ATP <=> L-Glutamyl-tRNA(Glu) + Diphosphate + AMP (R05578, EC 6.1.1.17). Catalysed by glutamyl-tRNA synthetase: GluRS-m (122418352); bifunctional glutamyl/prolyl-tRNA synthetase: GluProRS (122411540).
2. L-Glutamyl-tRNA(Glu) => (S)-4-Amino-5-oxopentanoate. Reaction R04109. No gene is listed for this step.
3. (S)-4-Amino-5-oxopentanoate => 5-Aminolevulinate. Reaction R02272. No gene is listed for this step.
4. 5-Aminolevulinate => Porphobilinogen. Reaction R00036. No gene is listed for this step.
5. Porphobilinogen => Hydroxymethylbilane. 4 Porphobilinogen + H2O <=> Hydroxymethylbilane + 4 Ammonia (R00084, EC 2.5.1.61). Catalysed by hydroxymethylbilane synthase: l(3)02640 (122414702).
6. Hydroxymethylbilane => Uroporphyrinogen III. Hydroxymethylbilane <=> Uroporphyrinogen III + H2O (R03165, EC 4.2.1.75). Catalysed by uroporphyrinogen-III synthase: Uros1 (122412837).
7. Uroporphyrinogen III => Coproporphyrinogen III. Uroporphyrinogen III <=> Coproporphyrinogen III + 4 CO2 (R03197, EC 4.1.1.37). Catalysed by uroporphyrinogen decarboxylase: Urod (122416977).
8. Coproporphyrinogen III => Protoporphyrinogen IX. Coproporphyrinogen III + Oxygen <=> Protoporphyrinogen IX + 2 CO2 + 2 H2O (R03220, EC 1.3.3.3). Catalysed by coproporphyrinogen III oxidase: Coprox (122406117).
9. Protoporphyrinogen IX => Protoporphyrin. Protoporphyrinogen IX + 3 Oxygen <=> Protoporphyrin + 3 Hydrogen peroxide (R03222, EC 1.3.3.4). Catalysed by protoporphyrinogen/coproporphyrinogen III oxidase: Ppox (122408540).
10. Protoporphyrin => Heme. Protoporphyrin + Fe2+ <=> Heme + 2 H+ (R00310, EC 4.98.1.1). Catalysed by protoporphyrin/coproporphyrin ferrochelatase: FeCH (122407103).

## Reaction sequence 10
1. L-Glutamine => Carbamoyl phosphate. 2 ATP + L-Glutamine + HCO3- + H2O <=> 2 ADP + Orthophosphate + L-Glutamate + Carbamoyl phosphate (R00575, EC 6.3.5.5). Catalysed by carbamoyl-phosphate synthase / aspartate carbamoyltransferase / dihydroorotase: rudimentary (122408269).
2. Carbamoyl phosphate => N-Carbamoyl-L-aspartate. Carbamoyl phosphate + L-Aspartate <=> Orthophosphate + N-Carbamoyl-L-aspartate (R01397, EC 2.1.3.2). Catalysed by carbamoyl-phosphate synthase / aspartate carbamoyltransferase / dihydroorotase: rudimentary.
3. N-Carbamoyl-L-aspartate => (S)-Dihydroorotate. (S)-Dihydroorotate + H2O <=> N-Carbamoyl-L-aspartate (R01993, EC 3.5.2.3). Catalysed by carbamoyl-phosphate synthase / aspartate carbamoyltransferase / dihydroorotase: rudimentary.
4. (S)-Dihydroorotate => Orotate. (S)-Dihydroorotate + Quinone <=> Orotate + Hydroquinone (R01868, EC 1.3.5.2). Catalysed by dihydroorotate dehydrogenase: Dhod (122406048).
5. Orotate + 5-Phospho-alpha-D-ribose 1-diphosphate => Orotidine 5'-phosphate. Orotidine 5'-phosphate + Diphosphate <=> Orotate + 5-Phospho-alpha-D-ribose 1-diphosphate (R01870, EC 2.4.2.10). Catalysed by uridine monophosphate synthetase: r-l (122414071).
6. Orotidine 5'-phosphate => UMP. Orotidine 5'-phosphate <=> UMP + CO2 (R00965, EC 4.1.1.23). Catalysed by uridine monophosphate synthetase: r-l.

## Reaction sequence 11 (genes listed for only part of it)
1. D-Glucose 1-phosphate => UDP-glucose. UTP + D-Glucose 1-phosphate <=> Diphosphate + UDP-glucose (R00289, EC 2.7.7.9). Catalysed by UTP--glucose-1-phosphate uridylyltransferase: UGP (122417152).
2. UDP-glucose => UDP-glucuronate. UDP-glucose + H2O + 2 NAD+ <=> UDP-glucuronate + 2 NADH + 2 H+ (R00286, EC 1.1.1.22). Catalysed by UDPglucose 6-dehydrogenase: sgl (122412661).
3. UDP-glucuronate => beta-D-Glucuronoside. UDP-glucuronate + ROH <=> UDP + beta-D-Glucuronoside (R01383, EC 2.4.1.17). Catalysed by glucuronosyltransferase: 122406101, 122406911, 122406912, 122414943.
4. beta-D-Glucuronoside => D-Glucuronate. H2O + beta-D-Glucuronoside <=> D-Glucuronate + Alcohol (R01478, EC 3.2.1.31). Catalysed by beta-glucuronidase: 122414719.
5. D-Glucuronate => L-Gulonate. L-Gulonate + NADP+ <=> D-Glucuronate + NADPH + H+ (R01481, EC 1.1.1.2). Catalysed by alcohol dehydrogenase (NADP+): 122409881, 122419043, 122419044.
6. L-Gulonate => L-Gulono-1,4-lactone. Reaction R02933. No gene is listed for this step.
7. L-Gulono-1,4-lactone => Ascorbate. Reaction R03184 then R00647 or R10053. No gene is listed for this step.

## Reaction sequence 12 (genes listed for only part of it)
1. L-Glutamyl-tRNA(Glu) => (S)-4-Amino-5-oxopentanoate. Reaction R04109. No gene is listed for this step.
2. (S)-4-Amino-5-oxopentanoate => 5-Aminolevulinate. Reaction R02272. No gene is listed for this step.
3. 5-Aminolevulinate => Porphobilinogen. Reaction R00036. No gene is listed for this step.
4. Porphobilinogen => Hydroxymethylbilane. Reaction R00084 (l(3)02640), as in step 5 of reaction sequence 9.
5. Hydroxymethylbilane => Uroporphyrinogen III. Reaction R03165 (Uros1), as in step 6 of reaction sequence 9.
6. Uroporphyrinogen III => Coproporphyrinogen III. Reaction R03197 (Urod), as in step 7 of reaction sequence 9.
7. Coproporphyrinogen III => Coproporphyrin III. Coproporphyrinogen III + 3 Oxygen <=> Coproporphyrin III + 3 Hydrogen peroxide (R04178, EC 1.3.3.15). Catalysed by protoporphyrinogen/coproporphyrinogen III oxidase: Ppox.
8. Coproporphyrin III => Fe-coproporphyrin III. Fe-coproporphyrin III + 2 H+ <=> Coproporphyrin III + Fe2+ (R11329, EC 4.99.1.9). Catalysed by protoporphyrin/coproporphyrin ferrochelatase: FeCH.
9. Fe-coproporphyrin III => Heme. Reaction R11522. No gene is listed for this step.

## Reaction sequence 13
1. Octanoyl-[acp] => [Lipoyl-carrier protein E2]-N6-octanoyl-L-lysine. Octanoyl-[acp] + Lipoyl-carrier protein E2 <=> [Lipoyl-carrier protein E2]-N6-octanoyl-L-lysine + Acyl-carrier protein (R12427, EC 2.3.1.181). Catalysed by lipoyltransferase 1: Lipt1.
2. [Lipoyl-carrier protein E2]-N6-octanoyl-L-lysine => Enzyme N6-(dihydrolipoyl)lysine. [Lipoyl-carrier protein E2]-N6-octanoyl-L-lysine + [Fe-S] cluster scaffold protein carrying a [4Fe-4S]2+ cluster + 2 S-Adenosyl-L-methionine + 2 Reduced [2Fe-2S] ferredoxin + 8 H+ <=> Enzyme N6-(dihydrolipoyl)lysine + [Fe-S] cluster scaffold protein + 2 Hydrogen sulfide + 4 Fe2+ + 2 L-Methionine + 2 5'-Deoxyadenosine + 2 Oxidized [2Fe-2S] ferredoxin (R12423, EC 2.8.1.8). Catalysed by lipoyl synthase: Las.
3. From the substrate of step 1: Octanoyl-[acp] => [Glycine cleavage system H]-N6-octanoyl-L-lysine. Reaction R12428 (Lipt2), as in step 1 of reaction sequence 7.
4. [Glycine cleavage system H]-N6-octanoyl-L-lysine => Dihydrolipoylprotein. Reaction R12424 (Las), as in step 2 of reaction sequence 7.

## Further reactions
- Malonyl-[acp] methyl ester => 3-Ketoglutaryl-[acp] methyl ester. Malonyl-[acp] methyl ester + Malonyl-[acyl-carrier protein] <=> 3-Ketoglutaryl-[acp] methyl ester + CO2 + Acyl-carrier protein (R10115, EC 2.3.1.179). Catalysed by 3-oxoacyl-[acyl-carrier-protein] synthase II: 122409617.
- Glutaryl-[acp] methyl ester => 3-Ketopimeloyl-[acp] methyl ester. Glutaryl-[acp] methyl ester + Malonyl-[acyl-carrier protein] <=> 3-Ketopimeloyl-[acp] methyl ester + CO2 + Acyl-carrier protein (R10119, EC 2.3.1.179). Catalysed by 3-oxoacyl-[acyl-carrier-protein] synthase II: 122409617.
- Riboflavin => FMN. ATP + Riboflavin <=> ADP + FMN (R00549, EC 2.7.1.26). Catalysed by riboflavin kinase: Rfk (122412731).
- FMN => FAD. ATP + FMN <=> Diphosphate + FAD (R00161, EC 2.7.7.2). Catalysed by FAD synthetase: 122407428, 122409157.
- 5-Methoxy-2-methyl-3-(all-trans-polyprenyl)benzene-1,4-diol => 3-Demethylubiquinol. 5-Methoxy-2-methyl-3-(all-trans-polyprenyl)benzene-1,4-diol + Reduced acceptor + Oxygen <=> 3-Demethylubiquinol + Acceptor + H2O (R12067, EC 1.14.99.60). Catalysed by 3-demethoxyubiquinol 3-hydroxylase: Coq7.
- Cob(II)yrinate a,c diamide => Adenosyl cobyrinate a,c diamide. 2 ATP + 2 Cob(II)yrinate a,c diamide + [Reduced NADPH---hemoprotein reductase] <=> 2 Triphosphate + 2 Adenosyl cobyrinate a,c diamide + [Oxidized NADPH---hemoprotein reductase] (R12184, EC 2.5.1.17). Catalysed by cob(I)alamin adenosyltransferase: 122415346.
- L-Tryptophan => L-Formylkynurenine. L-Tryptophan + Oxygen <=> L-Formylkynurenine (R00678, EC 1.13.11.11). Catalysed by tryptophan 2,3-dioxygenase: vermilion (122419467).
- L-Formylkynurenine => L-Kynurenine. L-Formylkynurenine + H2O <=> Formate + L-Kynurenine (R01959, EC 3.5.1.9). Catalysed by arylformamidase: KFase (122411209).
- L-Kynurenine => 3-Hydroxy-L-kynurenine. L-Kynurenine + Oxygen + NADPH + H+ <=> 3-Hydroxy-L-kynurenine + NADP+ + H2O (R01960, EC 1.14.13.9). Catalysed by kynurenine 3-monooxygenase: cn (122409250).
- Deamino-NAD+ => NAD+. ATP + Deamino-NAD+ + L-Glutamine + H2O <=> AMP + Diphosphate + NAD+ + L-Glutamate (R00257, EC 6.3.5.1). Catalysed by NAD+ synthase (glutamine-hydrolysing): Nadsyn (122406265).
- D-Fructose 6-phosphate => D-Mannose 6-phosphate. D-Mannose 6-phosphate <=> D-Fructose 6-phosphate (R00772, EC 5.3.1.8). Catalysed by mannose-6-phosphate isomerase: Mpi (122415637).
- D-Mannose 6-phosphate <=> D-Mannose 1-phosphate (R01818, EC 5.4.2.8). Catalysed by phosphomannomutase: Pmm2 (122414060).
- D-Mannose 1-phosphate => GDP-mannose. GTP + D-Mannose 1-phosphate <=> Diphosphate + GDP-mannose (R00885, EC 2.7.7.13). Catalysed by mannose-1-phosphate guanylyltransferase: Gmppb (122409763), Gmppa (122412373).
- Glycine => 5-Aminolevulinate. Succinyl-CoA + Glycine <=> 5-Aminolevulinate + CoA + CO2 (R00830, EC 2.3.1.37). Catalysed by 5-aminolevulinate synthase: Alas (122415185).
- Dihydropteroate => Dihydrofolate. ATP + Dihydropteroate + L-Glutamate <=> ADP + Orthophosphate + Dihydrofolate (R02237, EC 6.3.2.17). Catalysed by folylpolyglutamate synthase: Fpgs1 (122410703).
- Dihydrofolate <=> Tetrahydrofolate. Tetrahydrofolate + NAD+ <=> Dihydrofolate + NADH + H+ (R00936, EC 1.5.1.3). Catalysed by dihydrofolate reductase: Dhfr (122418555).
- Dihydrofolate <=> Tetrahydrofolate. Tetrahydrofolate + NADP+ <=> Dihydrofolate + NADPH + H+ (R00939, EC 1.5.1.3). Catalysed by dihydrofolate reductase: Dhfr.
- 2-Oxo-3-hydroxy-4-phosphobutanoate <=> O-Phospho-4-hydroxy-L-threonine. O-Phospho-4-hydroxy-L-threonine + 2-Oxoglutarate <=> 2-Oxo-3-hydroxy-4-phosphobutanoate + L-Glutamate (R05085, EC 2.6.1.52). Catalysed by phosphoserine aminotransferase: 122410229.
- Pyridoxine phosphate => Pyridoxal phosphate. Pyridoxine phosphate + Oxygen <=> Hydrogen peroxide + Pyridoxal phosphate (R00278, EC 1.4.3.5). Catalysed by pyridoxamine 5'-phosphate oxidase: 122407497, 122407580.
- Thiamin monophosphate => Thiamine. Thiamin monophosphate + H2O <=> Thiamine + Orthophosphate (R02135, EC 3.1.3.1). Catalysed by alkaline phosphatase: 122407485, 122409257, 122413324, 122414878.
- Thiamine => Thiamin diphosphate. ATP + Thiamine <=> AMP + Thiamin diphosphate (R00619, EC 2.7.6.2). Catalysed by thiamine pyrophosphokinase: 122415022.
- L-Valine <=> 3-Methyl-2-oxobutanoic acid. L-Valine + 2-Oxoglutarate <=> 3-Methyl-2-oxobutanoic acid + L-Glutamate (R01214, EC 2.6.1.42). Catalysed by branched-chain amino acid aminotransferase: Bcat (122406159).
- 3-Aminopropanal => beta-Alanine. 3-Aminopropanal + NAD+ + H2O <=> beta-Alanine + NADH + H+ (R00904, EC 1.2.1.3). Catalysed by aldehyde dehydrogenase (NAD+): Aldh (122412430), 122415823, 122416038, 122416060.
- 7,8-Dihydroneopterin 3'-triphosphate => 7,8-Dihydroneopterin. 7,8-Dihydroneopterin 3'-triphosphate + 3 H2O <=> 7,8-Dihydroneopterin + 3 Orthophosphate (R04620, EC 3.1.3.1). Catalysed by alkaline phosphatase: 122407485, 122409257, 122413324, 122414878.
- Phylloquinol => Vitamin K1 epoxide. Gla protein + Vitamin K1 epoxide + H2O <=> Gla protein precursor + Phylloquinol + CO2 + Oxygen (R05144, EC 4.1.1.90). Catalysed by vitamin K-dependent gamma-carboxylase: GC (122411035).
- Vitamin K1 epoxide => Phylloquinone. Phylloquinone + Oxidized dithiothreitol + H2O <=> Vitamin K1 epoxide + Dithiothreitol (R03511, EC 1.17.4.4). Catalysed by vitamin-K-epoxide reductase (warfarin-sensitive): Vkor (122407524).
- Heme => Heme O. Heme + H2O + trans,trans-Farnesyl diphosphate <=> Heme O + Diphosphate (R07411, EC 2.5.1.141). Catalysed by heme o synthase: Cox10 (122414708).
- Heme O => Heme A. Heme O + H2O + 2 Acceptor <=> Heme A + 2 Reduced acceptor (R07412, EC 1.17.99.9). Catalysed by heme a synthase: 122406160.
- GTP => 7,8-Dihydroneopterin 3'-triphosphate. GTP + H2O <=> 7,8-Dihydroneopterin 3'-triphosphate + Formate (R00424, EC 3.5.4.16). Catalysed by GTP cyclohydrolase IA: Pu (122415020).
- 7,8-Dihydroneopterin 3'-triphosphate => 6-Pyruvoyltetrahydropterin. 7,8-Dihydroneopterin 3'-triphosphate <=> 6-Pyruvoyltetrahydropterin + Triphosphate (R04286, EC 4.2.3.12). Catalysed by 6-pyruvoyltetrahydropterin/6-carboxytetrahydropterin synthase: purple (122414174).
- 6-Pyruvoyltetrahydropterin => Tetrahydrobiopterin. Tetrahydrobiopterin + 2 NADP+ <=> 6-Pyruvoyltetrahydropterin + 2 NADPH + 2 H+ (R08208, EC 1.1.1.153). Catalysed by sepiapterin reductase: Sptr (122419426).
- Menaquinol => 2,3-Epoxymenaquinone. 2,3-Epoxymenaquinone + Gla protein + H2O <=> Menaquinol + Gla protein precursor + CO2 + Oxygen (R09991, EC 4.1.1.90). Catalysed by vitamin K-dependent gamma-carboxylase: GC.
- 2,3-Epoxymenaquinone => Menaquinone. 2,3-Epoxymenaquinone + Dithiothreitol <=> Menaquinone + Oxidized dithiothreitol + H2O (R09992, EC 1.17.4.4). Catalysed by vitamin-K-epoxide reductase (warfarin-sensitive): Vkor.
- NAD+ => NADP+. ATP + NAD+ <=> ADP + NADP+ (R00104, EC 2.7.1.23). Catalysed by NAD+ kinase: 122414029, Nadk2 (122418482).
- Dihydrofolate <=> Folate. Dihydrofolate + NAD+ <=> Folate + NADH + H+ (R02235, EC 1.5.1.3). Catalysed by dihydrofolate reductase: Dhfr.
- Folate => Tetrahydrofolate. Tetrahydrofolate + 2 NAD+ <=> Folate + 2 NADH + 2 H+ (R00937, EC 1.5.1.3). Catalysed by dihydrofolate reductase: Dhfr.
- Tetrahydrofolate <=> THF-L-glutamate. ATP + Tetrahydrofolate + L-Glutamate <=> ADP + Orthophosphate + THF-L-glutamate (R00942, EC 6.3.2.17). Catalysed by folylpolyglutamate synthase: Fpgs1.
- Folate => Tetrahydrofolate. Tetrahydrofolate + 2 NADP+ <=> Folate + 2 NADPH + 2 H+ (R00940, EC 1.5.1.3). Catalysed by dihydrofolate reductase: Dhfr.
- Dihydrofolate <=> Folate. Dihydrofolate + NADP+ <=> Folate + NADPH + H+ (R02236, EC 1.5.1.3). Catalysed by dihydrofolate reductase: Dhfr.
- Enzyme N6-(dihydrolipoyl)lysine <=> Enzyme N6-(lipoyl)lysine. Enzyme N6-(dihydrolipoyl)lysine + NAD+ <=> Enzyme N6-(lipoyl)lysine + NADH + H+ (R07618, EC 1.8.1.4). Catalysed by dihydrolipoyl dehydrogenase: 122413503.
- Pyridoxal <=> Pyridoxal phosphate. Pyridoxal phosphate + H2O <=> Pyridoxal + Orthophosphate (R00173, EC 3.1.3.74). Catalysed by pyridoxal phosphate phosphatase PHOSPHO2: 122409429, 122409441.
- Pyridoxal <=> Pyridoxal phosphate. ATP + Pyridoxal <=> ADP + Pyridoxal phosphate (R00174, EC 2.7.1.35). Catalysed by pyridoxine kinase: Pdxk (122405885).
- L-Methionine => S-Adenosyl-L-methionine. Orthophosphate + Diphosphate + S-Adenosyl-L-methionine <=> ATP + L-Methionine + H2O (R00177, EC 2.5.1.6). Catalysed by S-adenosylmethionine synthetase: Sam-S (122411418).
- Nicotinate => Nicotinate D-ribonucleotide. Nicotinate D-ribonucleotide + Diphosphate + ADP + Orthophosphate <=> Nicotinate + 5-Phospho-alpha-D-ribose 1-diphosphate + ATP + H2O + H+ (R01724, EC 6.3.4.21). Catalysed by nicotinate phosphoribosyltransferase: Naprt (122415633).
- Cob(I)alamin => Cobamide coenzyme. ATP + Cob(I)alamin <=> Triphosphate + Cobamide coenzyme (R01492, EC 2.5.1.17). Catalysed by cob(I)alamin adenosyltransferase: 122415346.
- Pyridoxine <=> Pyridoxine phosphate. ATP + Pyridoxine <=> ADP + Pyridoxine phosphate (R01909, EC 2.7.1.35). Catalysed by pyridoxine kinase: Pdxk.
- Pyridoxine <=> Pyridoxine phosphate. Pyridoxine + Orthophosphate <=> Pyridoxine phosphate + H2O (R01911, EC 3.1.3.74). Catalysed by pyridoxal phosphate phosphatase PHOSPHO2: 122409429, 122409441.
- Retinol <=> Retinal. Retinol + NAD+ <=> Retinal + NADH + H+ (R02124, EC 1.1.1.105). Catalysed by all-trans-retinol dehydrogenase (NAD+): 122407486, 122407783, 122416499.
- 3-(4-Hydroxyphenyl)pyruvate => Homogentisate. 3-(4-Hydroxyphenyl)pyruvate + Oxygen <=> Homogentisate + CO2 (R02521, EC 1.13.11.27). Catalysed by 4-hydroxyphenylpyruvate dioxygenase: Hpd (122414419).
- L-Cysteine => [Enzyme]-S-sulfanylcysteine. [Enzyme]-cysteine + L-Cysteine <=> [Enzyme]-S-sulfanylcysteine + L-Alanine (R07460, EC 2.8.1.7). Catalysed by cysteine desulfurase: Nfs1 (122415962).
- Retinol <=> Retinal. Retinol + NADP+ <=> Retinal + NADPH + H+ (R08379, EC 1.1.1.300). Catalysed by retinol dehydrogenase 12: 122414896.
- 7,8-Dihydrobiopterin => Tetrahydrobiopterin. Tetrahydrobiopterin + NADP+ <=> 7,8-Dihydrobiopterin + NADPH + H+ (R11765, EC 1.5.1.3). Catalysed by dihydrofolate reductase: Dhfr.
- THF-polyglutamate <=> THF-polyglutamate. ATP + THF-polyglutamate(n) + L-Glutamate <=> ADP + Orthophosphate + THF-polyglutamate(n+1) (R04241, EC 6.3.2.17). Catalysed by folylpolyglutamate synthase: Fpgs1.

This pathway is Biosynthesis of cofactors - Venturia canescens.
KEGG pathway vcan01240
Class: Pathway map

## Modules complete in this genome
- Ubiquinone biosynthesis, eukaryotes, 4-hydroxybenzoate + polyprenyl-PP => ubiquinone (M00128)
- Adenine ribonucleotide biosynthesis, IMP => ADP,ATP (M00049)
- Pyrimidine ribonucleotide biosynthesis, UMP => UDP/UTP,CDP/CTP (M00052)
- C1-unit interconversion, eukaryotes (M00141)
- Glutathione biosynthesis, glutamate => glutathione (M00118)
- Coenzyme A biosynthesis, pantothenate => CoA (M00120)
- Tetrahydrobiopterin biosynthesis, GTP => BH4 (M00842)
- Lipoic acid biosynthesis, eukaryotes, octanoyl-ACP => dihydrolipoyl-H (M00882)
- Lipoic acid biosynthesis, animals and bacteria, octanoyl-ACP => dihydrolipoyl-H => dihydrolipoyl-E2 (M00883)
- Molybdenum cofactor biosynthesis, GTP => molybdenum cofactor (M00880)
